Ubiquinone and other terpenoid-quinone biosynthesis in Escherichia coli O104 H4 str H112180282
Subsystem of AGORA2 Escherichia coli O104 H4 str H112180282, a genome-scale metabolic model of Escherichia coli O104 H4 str H112180282, version 2.01. It holds 29 reactions and 18 genes.

- 2-Octaprenyl-3-methyl-6-methoxy-1,4-benzoquinone + NADPH + O2 => H2O + NADP+ + 2-Octaprenyl-3-methyl-5-hydroxy-6-methoxy-1,4-benzoquinone in the cytosol. oxidoreductase (EC 1.14.13.-), encoded by 1038927.6.4053_16.peg.
- S-Adenosyl-L-methionine + 2-Octaprenyl-3-methyl-5-hydroxy-6-methoxy-1,4-benzoquinone <=> S-Adenosyl-L-homocysteine + Ubiquinone-8 in the cytosol. 3-demethylubiquinone-9 3-o-methyltransferase (EC 2.1.1.64), encoded by 1038927.6.4093_11.peg or 1038927.6.4093_11.peg.
- S-Adenosyl-L-homocysteine + Menaquinol 7 + NADP+ => 2-Demethylmenaquinone 7 + S-Adenosyl-L-methionine + NADPH in the cytosol. S-adenosylmethione,2-demthylmenaquinone methyltransferase (menaquinone 7), no gene assigned.
- 2-Demethylmenaquinone 7 + CO2 + NADH + Diphosphate => 1,4-Dihydroxy-2-naphthoate + all-trans-Heptaprenyl diphosphate + NAD+ in the cytosol. 1,4-dihydroxy-2-naphthoate polyprenyltransferase (EC 2.5.1.74), no gene assigned.
- 1,4-Dihydroxy-2-naphthoate + Phytyl diphosphate <=> CO2 + Demethylphylloquinone + H+ + Diphosphate in the cytosol. 1,4-dihydroxy-2-naphthoate octaprenyltransferase (EC 2.5.1.74), encoded by WP_001307494.1.
- 1,4-Dihydroxy-2-naphthoate + all-trans-Octaprenyl diphosphate => 2-Demethylmenaquinone 8 + CO2 + H+ + Diphosphate in the cytosol. 1,4-dihydroxy-2-naphthoate octaprenyltransferase, encoded by 1038927.6.504.peg.
- 2-Demethylmenaquinone 8 + S-Adenosyl-L-methionine <=> S-Adenosyl-L-homocysteine + H+ + Menaquinone 8 in the cytosol. S-adenosylmethione:2-demthylmenaquinone methyltransferase (menaquinone 8), encoded by 1038927.6.4375.peg.
- 1,4-Dihydroxy-2-naphthoate + H+ + all-trans-Octaprenyl diphosphate => 2-Demethylmenaquinol 8 + CO2 + Diphosphate in the cytosol. 1,4-dihydroxy-2-naphthoate octaprenyltransferase (EC 2.5.1.74), encoded by WP_001307494.1.
- 2-Demethylmenaquinol 8 + S-Adenosyl-L-methionine => S-Adenosyl-L-homocysteine + H+ + Menaquinol 8 in the cytosol. S-adenosylmethione:2-demthylmenaquinole methyltransferase (menaquinone 8) (EC 2.1.1.163), no gene assigned.
- 2-Octaprenyl-3-methyl-5-hydroxy-6-methoxy-1,4-benzoquinol + S-Adenosyl-L-methionine => S-Adenosyl-L-homocysteine + H+ + Ubiquinol-8 in the cytosol. 3-Dimethylubiquinonol 3-methyltransferase (EC 2.1.1.64), no gene assigned.
- 2-Octaprenyl-6-hydroxyphenol + S-Adenosyl-L-methionine => 2-Octaprenyl-6-methoxyphenol + S-Adenosyl-L-homocysteine + H+ in the cytosol. 2-octaprenyl-6-hydroxyphenol methylase (EC 2.1.1.222, 2.1.1.64), encoded by 1038927.6.4093_11.peg or 1038927.6.4093_11.peg.
- 2-Octaprenyl-6-methoxyphenol + O2 => 2-Octaprenyl-6-methoxy-1,4-benzoquinone + H2O in the cytosol. 2-octaprenyl-6-methoxyphenol hydroxylase (EC 1.14.13.-), encoded by 1038927.6.3393.peg.
- 2-Octaprenyl-6-methoxyphenol + 2 ATP + 3 H2O + NAD+ => 2-Octaprenyl-6-methoxy-1,4-benzoquinol + 2 ADP + 3 H+ + NADH + 2 phosphate in the cytosol. 2-octaprenyl-6-methoxyphenol hydroxylase (anaerobic) (EC 1.14.13.-), no gene assigned.
- 2-Octaprenyl-6-methoxy-1,4-benzoquinol + S-Adenosyl-L-methionine => 2-Octaprenyl-3-methyl-6-methoxy- 1,4-benzoquinol + S-Adenosyl-L-homocysteine + H+ in the cytosol. 2-Octaprenyl-6-methoxy-benzoquinol methylase (EC 2.1.1.201), no gene assigned.
- 2-Octaprenyl-3-methyl-6-methoxy- 1,4-benzoquinol + 2 ATP + 3 H2O + NAD+ => 2-Octaprenyl-3-methyl-5-hydroxy-6-methoxy-1,4-benzoquinol + 2 ADP + 3 H+ + NADH + 2 phosphate in the cytosol. 2-Octaprenyl-3-methyl-6-methoxy-1,4-benzoquinol hydroxylase (anaerobic) (EC 1.14.13.-), no gene assigned.
- chorismate => 4-hydroxybenzoate + Pyruvate in the cytosol. Chorismate pyruvate lyase (EC 4.1.3.40), encoded by 1038927.6.4534_1.peg.
- 4-hydroxybenzoate + all-trans-Octaprenyl diphosphate => 3-Octaprenyl-4-hydroxybenzoate + Diphosphate in the cytosol. Hydroxybenzoate octaprenyltransferase (EC 2.5.1.39), encoded by 1038927.6.4533_4.peg.
- 3-Octaprenyl-4-hydroxybenzoate + H+ => 2-Octaprenylphenol + CO2 in the cytosol. Octaprenyl-hydroxybenzoate decarboxylase (EC 4.1.1.-), encoded by 1038927.6.4383_6.peg.
- 2-Octaprenylphenol + H+ + NADPH + O2 => 2-Octaprenyl-6-hydroxyphenol + H2O + NADP+ in the cytosol. R04987 (EC 1.14.13.-), encoded by 1038927.6.3392.peg.
- 2-Octaprenylphenol + 2 ATP + 3 H2O + NAD+ => 2-Octaprenyl-6-hydroxyphenol + 2 ADP + 3 H+ + NADH + 2 phosphate in the cytosol. 2-Octaprenylphenol hydroxylase (anaerobic), no gene assigned.
- 2-Oxoglutarate + H+ + Isochorismate <=> 2-Succinyl-6-hydroxy-2,4-cyclohexadiene-1-carboxylate + CO2 + Pyruvate in the cytosol. 2 succinyl 6 hydroxy 2 4 cyclohexadiene 1 carboxylate synthase (EC 4.2.99.20, 2.2.1.9), no gene assigned.
- 2-Succinyl-6-hydroxy-2,4-cyclohexadiene-1-carboxylate => H2O + o-Succinylbenzoate in the cytosol. O-succinylbenzoate-CoA synthase (EC 4.2.1.-), encoded by 1038927.6.2213.peg.
- ATP + CoA + o-Succinylbenzoate => AMP + Diphosphate + O-Succinylbenzoyl-CoA in the cytosol. o-succinylbenzoate-CoA ligase (EC 6.2.1.26), encoded by 1038927.6.2212.peg.
- H+ + O-Succinylbenzoyl-CoA => 1,4-Dihydroxy-2-naphthoyl-CoA + H2O in the cytosol. 1,4-dihydroxy-2-naphthoyl-CoA synthase, encoded by I1C_RS0115190.
- 1,4-Dihydroxy-2-naphthoyl-CoA + H2O => CoA + 1,4-Dihydroxy-2-naphthoate + H+ in the cytosol. 1,4-dihydroxy-2-naphthoyl-CoA hydrolase, encoded by 1038927.6.1383.peg.
- O-Succinylbenzoyl-CoA => CoA + 1,4-Dihydroxy-2-naphthoate in the cytosol. naphthoate synthase (EC 4.1.3.36), encoded by 1038927.6.2214.peg.
- chorismate <=> Isochorismate in the cytosol. isochorismate synthase (EC 5.4.99.6), encoded by 1038927.6.2217.peg.
- 2-Oxoglutarate + H+ + Isochorismate => 2-Succinyl-5-enolpyruvyl-6-hydroxy-3-cyclohexene-1-carboxylate + CO2 in the cytosol. 2-succinyl-5-enolpyruvyl-6-hydroxy-3-cyclohexene-1-carboxylic-acid synthase (EC 2.2.1.9), encoded by 1038927.6.2216.peg.
- 2-Succinyl-5-enolpyruvyl-6-hydroxy-3-cyclohexene-1-carboxylate => 2-Succinyl-6-hydroxy-2,4-cyclohexadiene-1-carboxylate + Pyruvate in the cytosol. 2-succinyl-6-hydroxy-2,4-cyclohexadiene-1-carboxylate synthase (EC 4.2.99.20), encoded by 1038927.6.2215.peg.